One subsystem of BiGG (Jingyi-Cai/OptME), a genome-scale metabolic model of an organism or community that the file does not name: 541 reactions (part 3 of 4).
The model file names no subsystems; reactions are grouped by the subsystem or pathway that their identifiers have in BiGG, VMH, KEGG or MetaCyc, so a group may be only a fragment of its pathway.

269. OMR2
   H+ + NADH + 3-oxo-myristoyl-[acp] => (3R)-3-hydroxymyristoyl-[acp] + NAD+  (cytosol)

270. M3TT
   (3R)-3-hydroxymyristoyl-[acp] <=> H2O + Trans tetradec-2-enoyl-[acp]  (cytosol)

271. TTMR1
   H+ + NADPH + Trans tetradec-2-enoyl-[acp] => Myristoyl-[acp] + NADP+  (cytosol)

272. OPALM1
   H+ + NADPH + 3-oxo-palmitoyl-[acp] => NADP+ + (3R)-3hydroxypalmitoyl-[acp]  (cytosol)

273. OPALM2
   H+ + NADH + 3-oxo-palmitoyl-[acp] => NAD+ + (3R)-3hydroxypalmitoyl-[acp]  (cytosol)

274. PG160 desaturase  pg C160  pg C161d9
   2 H+ + 2 NADPH + 2 O2 + Phosphatidylglycerol (dihexadecanoyl, n-C16:0) => 4 H2O + 2 NADP+ + Phosphatidylglycerol (dihexadec-9-enoyl, n-C16:1)  (cytosol)

275. Esterified fatty acid cistrans isomerase  pe161
   Phosphatidylethanolamine (dihexadec-9enoyl, n-C16:1) <=> Phosphatidylethanolamine dihexadec 9E enoyl n C161 trans  (compartment p)

276. Esterified fatty acid cistrans isomerase  pg161
   Phosphatidylglycerol (dihexadec-9-enoyl, n-C16:1) <=> Phosphatidylglycerol dihexadec 9E enoyl n C161 trans  (compartment p)

277. Esterified fatty acid cistrans isomerase  pg181
   Phosphatidylglycerol (dioctadec-11-enoyl, n-C18:1) <=> Phosphatidylglycerol dioctadec 11E enoyl n C181 trans  (compartment p)

278. Myristicoyl CoA desaturase  n C140CoA   n C141CoA, EC 1.14.19.1
   H+ + NADPH + O2 + Tetradecanoyl-CoA (n-C14:0CoA) => 2 H2O + NADP+ + Tetradecenoyl-CoA (n-C14:1CoA)  (cytosol)

279. Fatty acid  CoA ligase  decanoate   peroxisomal, EC 6.2.1.3
   ATP + CoA + Decanoate (n-C10:0) => AMP + Decanoyl-CoA (n-C10:0CoA) + Diphosphate  (peroxisome)

280. Fatty acid  CoA ligase  dodecanoate   peroxisomal, EC 6.2.1.3
   ATP + CoA + Dodecanoate (n-C12:0) => AMP + Dodecanoyl-CoA (n-C12:0CoA) + Diphosphate  (peroxisome)

281. Fatty acid  CoA ligase  octadecynoate
   ATP + CoA + Octadecadienoate n C182 => AMP + Octadecynoyl CoA n C182CoA + Diphosphate  (cytosol)

282. Fatty acid  CoA ligase  n C240   peroxisomal
   ATP + CoA + Tetracosanoate n C240 => AMP + Diphosphate + Tetracosanoyl CoA n C240CoA  (peroxisome)

283. Fatty acid  CoA ligase  n C260   peroxisomal
   ATP + CoA + Hexacosanoate n C260 => AMP + Hexacosanoyl CoA n C260CoA + Diphosphate  (peroxisome)

284. HACDp, EC 1.1.1.211, 1.1.1.35
   (S)-3-Hydroxyacyl-CoA + NAD+ <=> 3-Oxoacyl-CoA + H+ + NADH  (peroxisome)

285. KATp, EC 2.3.1.16
   3-Oxoacyl-CoA + CoA => Acetyl-CoA + Acyl-CoA  (peroxisome)

286. 3-oxoacyl-[acyl-carrier-protein] reductase (n-C18:0), EC 1.1.1.100
   3-Oxooctadecanoyl-[acyl-carrier protein] + H+ + NADPH => (R)-3-Hydroxyoctadecanoyl-[acyl-carrier protein] + NADP+  (chloroplast)

287. 3-hydroxyacyl-[acyl-carrier-protein] dehydratase (n-C18:0), EC 2.3.1.-, 4.2.1.-, 4.2.1.61
   (R)-3-Hydroxyoctadecanoyl-[acyl-carrier protein] => H2O + Trans-octadec-2-enoyl-[acyl-carrier protein]  (chloroplast)

288. Enoyl-[acyl-carrier-protein] reductase (NADH) (n-C18:0), EC 1.3.1.9
   H+ + NADH + Trans-octadec-2-enoyl-[acyl-carrier protein] => NAD+ + Octadecanoyl-ACP (n-C18:0ACP)  (chloroplast)

289. Stearoyl-[acyl-carrier-protein] delta9-desaturase ((9Z)-n-C18:1)
   Oxidized ferredoxin + 4 NADPH + O2 + Octadecanoyl-ACP (n-C18:0ACP) => Reduced ferredoxin + 2 H2O + 4 NADP+ + Cis-octadec-9-enoyl-[acyl-carrier protein] ((9Z)-n-C18:1)  (chloroplast)

290. Octadecanoyl-(acyl-carrier protein) delta 9 desaturase
   2 Reduced ferredoxin + 2 H+ + O2 + Octadecanoyl-ACP (n-C18:0ACP) => 2 Oxidized ferredoxin + 2 H2O + Cis-octadec-11-enoyl-[acyl-carrier protein] (n-C18:1)  (chloroplast)

291. 3-oxoacyl-[acyl-carrier-protein] reductase (n-C4:0), EC 1.1.1.100, 2.3.1.-, 2.3.1.85
   Acetoacetyl-ACP + H+ + NADPH <=> (R)-3-Hydroxybutanoyl-[acyl-carrier protein] + NADP+  (chloroplast)

292. 3-hydroxyacyl-[acyl-carrier-protein] dehydratase (n-C4:0), EC 2.3.1.-, 2.3.1.85, 2.3.1.86
   (R)-3-Hydroxybutanoyl-[acyl-carrier protein] <=> But-2-enoyl-[acyl-carrier protein] + H2O  (chloroplast)

293. 3-oxoacyl-[acyl-carrier-protein] reductase (n-C4:0)
   (R)-3-Hydroxybutanoyl-[acyl-carrier protein] + NADP+ <=> Acetoacetyl-ACP + H+ + NADPH  (cytosol)

294. Aldehyde reductase octadecanal NADP
   H+ + NADPH + Octadecanoyl-ACP (n-C18:0ACP) => Acyl carrier protein + NADP+ + Octadecanal  (cytosol)

295. Aldehyde decarbonylase- C17 forming
   H+ + 2 NADPH + O2 + Octadecanal => Formate + H2O + Heptadecane + 2 NADP+  (cytosol)

296. Acetyl-CoA-carboxylase, EC 6.4.1.2
   Acetyl-CoA + ATP + Bicarbonate => ADP + H+ + Malonyl CoA + Phosphate  (chloroplast)

297. Acetyl-CoA carboxylase (biotin-dependent), EC 6.4.1.2
   Acetyl-CoA + Carboxybiotin-carboxyl-carrier protein + H+ <=> Holo-[carboxylase] + Malonyl CoA  (chloroplast)

298. Biotin carboxylase, EC 6.3.4.14, 6.4.1.1
   ATP + Holo-[carboxylase] + Bicarbonate => ADP + Carboxybiotin-carboxyl-carrier protein + H+ + Phosphate  (chloroplast)

299. Proteolysis of btnccp, chloroplast
   Holo-[carboxylase] + H2O => Apocarboxlase (no lys residue) + Biocyt c  (chloroplast)

300. Accp formation, chloroplast
   Apocarboxlase (no lys residue) + L-Lysine => Apo-carboxylase + H2O + H+  (chloroplast)

301. Biotinidase, chloroplast, EC 3.5.1.12
   Biocyt c + H2O => Biotin + L-Lysine  (chloroplast)

302. Malonyl-CoA:[acyl-carrier-protein] S-malonyltransferase, EC 2.3.1.-, 2.3.1.0, 2.3.1.39
   Acyl carrier protein + Malonyl CoA <=> CoA + Malonyl-[acyl-carrier protein]  (chloroplast)

303. 3-oxoacyl-[acyl-carrier-protein] synthase (n-C12:0), EC 2.3.1.86
   Decanoyl-ACP (n-C10:0ACP) + Malonyl-[acyl-carrier protein] => 3-Oxododecanoyl-[acyl-carrier protein] + Acyl carrier protein + CO2  (chloroplast)

304. 3-oxoacyl-[acyl-carrier-protein] reductase (n-C12:0), EC 1.1.1.100, 2.3.1.-, 2.3.1.85
   3-Oxododecanoyl-[acyl-carrier protein] + H+ + NADPH <=> (R)-3-Hydroxydodecanoyl-[acyl-carrier protein] + NADP+  (chloroplast)

305. 3-hydroxyacyl-[acyl-carrier-protein] dehydratase (n-C12:0), EC 2.3.1.-, 2.3.1.85, 2.3.1.86
   (R)-3-Hydroxydodecanoyl-[acyl-carrier protein] => H2O + Trans-Dodec-2-enoyl-[acyl-carrier protein]  (chloroplast)

306. Enoyl-[acyl-carrier-protein] reductase (NADPH) (n-C12:0), EC 2.3.1.86
   H+ + NADPH + Trans-Dodec-2-enoyl-[acyl-carrier protein] => Dodecanoyl-ACP (n-C12:0ACP) + NADP+  (chloroplast)

307. 3-oxoacyl-[acyl-carrier-protein] synthase (n-C14:0), EC 2.3.1.86
   Dodecanoyl-ACP (n-C12:0ACP) + H+ + Malonyl-[acyl-carrier protein] => 3-Oxotetradecanoyl-[acyl-carrier protein] + Acyl carrier protein + CO2  (chloroplast)

308. 3-oxoacyl-[acyl-carrier-protein] reductase (n-C14:0), EC 1.1.1.100, 2.3.1.-, 2.3.1.85
   3-Oxotetradecanoyl-[acyl-carrier protein] + H+ + NADPH <=> (R)-3-Hydroxytetradecanoyl-[acyl-carrier protein] + NADP+  (chloroplast)

309. 3-hydroxyacyl-[acyl-carrier-protein] dehydratase (n-C14:0), EC 2.3.1.-, 2.3.1.85, 2.3.1.86
   (R)-3-Hydroxytetradecanoyl-[acyl-carrier protein] => H2O + Trans-Tetradec-2-enoyl-[acyl-carrier protein]  (chloroplast)

310. Enoyl-[acyl-carrier-protein] reductase (NADPH) (n-C14:0), EC 2.3.1.86
   H+ + NADPH + Trans-Tetradec-2-enoyl-[acyl-carrier protein] => Myristoyl-ACP (n-C14:0ACP) + NADP+  (chloroplast)

311. 3-oxoacyl-[acyl-carrier-protein] synthase (n-C16:0), EC 2.3.1.86
   Malonyl-[acyl-carrier protein] + Myristoyl-ACP (n-C14:0ACP) => 3-Oxohexadecanoyl-[acyl-carrier protein] + Acyl carrier protein + CO2  (chloroplast)

312. 3-oxoacyl-[acyl-carrier-protein] reductase (n-C16:0), EC 1.1.1.100, 2.3.1.-, 2.3.1.85
   3-Oxohexadecanoyl-[acyl-carrier protein] + H+ + NADPH <=> R-3-hydroxypalmitoyl-[acyl-carrier protein] + NADP+  (chloroplast)

313. 3-hydroxyacyl-[acyl-carrier-protein] dehydratase (n-C16:0), EC 2.3.1.-, 2.3.1.85, 2.3.1.86
   R-3-hydroxypalmitoyl-[acyl-carrier protein] => H2O + Trans-Hexadec-2-enoyl-[acyl-carrier protein]  (chloroplast)

314. Enoyl-[acyl-carrier-protein] reductase (NADPH) (n-C16:0), EC 1.3.1.10
   H+ + NADPH + Trans-Hexadec-2-enoyl-[acyl-carrier protein] => NADP+ + Palmitoyl-ACP (n-C16:0ACP)  (chloroplast)

315. Fatty-acyl-ACP hydrolase (n-C16:0), EC 3.1.2.14
   H2O + Palmitoyl-ACP (n-C16:0ACP) => Acyl carrier protein + H+ + Hexadecanoate (n-C16:0)  (chloroplast)

316. Beta-ketoacyl-acyl-carrier-protein synthase III, EC 2.3.1.-, 2.3.1.179, 2.3.1.180
   Acyl carrier protein + Acetyl-CoA <=> Acetyl-ACP + CoA  (chloroplast)

317. Enoyl-[acyl-carrier-protein] reductase (NADH) (n-C16:0), EC 1.3.1.9
   H+ + NADH + Trans-Hexadec-2-enoyl-[acyl-carrier protein] => NAD+ + Palmitoyl-ACP (n-C16:0ACP)  (chloroplast)

318. Fatty-acyl-ACP hydrolase (n-C14:0), EC 3.1.2.14
   H2O + Myristoyl-ACP (n-C14:0ACP) => Acyl carrier protein + H+ + Tetradecanoate (n-C14:0)  (chloroplast)

319. 3-oxoacyl-[acyl-carrier-protein] synthase (n-C16:0), EC 2.3.1.86
   H+ + Malonyl-[acyl-carrier protein] + Myristoyl-ACP (n-C14:0ACP) => 3-Oxohexadecanoyl-[acyl-carrier protein] + Acyl carrier protein + CO2  (chloroplast)

320. Enoyl-[acyl-carrier-protein] reductase (NADH) (n-C14:0), EC 2.3.1.-
   H+ + NADH + Trans-Tetradec-2-enoyl-[acyl-carrier protein] => Myristoyl-ACP (n-C14:0ACP) + NAD+  (chloroplast)

321. 3-oxoacyl-[acyl-carrier-protein] synthase (n-C14:0), EC 2.3.1.86
   Dodecanoyl-ACP (n-C12:0ACP) + Malonyl-[acyl-carrier protein] => 3-Oxotetradecanoyl-[acyl-carrier protein] + Acyl carrier protein + CO2  (chloroplast)

322. Fatty-acyl-ACP hydrolase (n-C12:0), EC 3.1.2.21
   Dodecanoyl-ACP (n-C12:0ACP) + H2O => Acyl carrier protein + Dodecanoate (n-C12:0) + H+  (chloroplast)

323. Enoyl-[acyl-carrier-protein] reductase (NADH) (n-C12:0), EC 2.3.1.-
   H+ + NADH + Trans-Dodec-2-enoyl-[acyl-carrier protein] => Dodecanoyl-ACP (n-C12:0ACP) + NAD+  (chloroplast)

324. 3-oxoacyl-[acyl-carrier-protein] synthase ((11Z)-n-C18:1), EC 2.3.1.179
   H+ + Cis-hexadec-9-enoyl-[acyl-carrier protein] (n-C16:1) + Malonyl-[acyl-carrier protein] => 3-oxo-cis-vacc-11-enoyl-[acyl-carrier protein] + Acyl carrier protein + CO2  (chloroplast)

325. 3-oxoacyl-[acyl-carrier-protein] reductase ((11Z)-n-C18:1), EC 1.1.1.100
   3-oxo-cis-vacc-11-enoyl-[acyl-carrier protein] + NADPH => (R)-3-hydroxy-cis-vacc-11-enoyl-[acyl-carrier protein] + NADP+  (chloroplast)

326. 3-hydroxyacyl-[acyl-carrier-protein] dehydratase ((11Z)-n-C18:1), EC 4.2.1.61
   (R)-3-hydroxy-cis-vacc-11-enoyl-[acyl-carrier protein] => H2O + Trans-3-cis-11-Vacceoyl-[acyl-carrier-protein]  (chloroplast)

327. Enoyl-[acyl-carrier-protein] reductase (NADH) ((11Z)-n-C18:1)
   H+ + NADH + Trans-3-cis-11-Vacceoyl-[acyl-carrier-protein] => NAD+ + Cis-octadec-11-enoyl-[acyl-carrier protein] (n-C18:1)  (chloroplast)

328. 3-oxoacyl-[acyl-carrier-protein] reductase (n-C18 1), EC 1.1.1.100
   3-oxo-cis-vacc-11-enoyl-[acyl-carrier protein] + H+ + NADPH => (R)-3-hydroxy-cis-vacc-11-enoyl-[acyl-carrier protein] + NADP+  (chloroplast)

329. 3-oxoacyl-[acyl-carrier-protein] synthase (n-C12:0), EC 2.3.1.86
   Decanoyl-ACP (n-C10:0ACP) + H+ + Malonyl-[acyl-carrier protein] => 3-Oxododecanoyl-[acyl-carrier protein] + Acyl carrier protein + CO2  (chloroplast)

330. 3-oxoacyl-[acyl-carrier-protein] synthase (n-C10:0), EC 2.3.1.86
   H+ + Malonyl-[acyl-carrier protein] + Octanoyl-ACP (n-C8:0ACP) => 3-Oxodecanoyl-[acyl-carrier protein] + Acyl carrier protein + CO2  (chloroplast)

331. 3-oxoacyl-[acyl-carrier-protein] reductase (n-C10:0), EC 1.1.1.100, 2.3.1.-, 2.3.1.85
   3-Oxodecanoyl-[acyl-carrier protein] + H+ + NADPH <=> (R)-3-Hydroxydecanoyl-[acyl-carrier protein] + NADP+  (chloroplast)

332. 3-hydroxyacyl-[acyl-carrier-protein] dehydratase (n-C10:0), EC 2.3.1.-, 2.3.1.85, 2.3.1.86
   (R)-3-Hydroxydecanoyl-[acyl-carrier protein] => H2O + Trans-Dec-2-enoyl-[acyl-carrier protein]  (chloroplast)

333. Enoyl-[acyl-carrier-protein] reductase (NADH) (n-C10:0), EC 2.3.1.-
   H+ + NADH + Trans-Dec-2-enoyl-[acyl-carrier protein] => Decanoyl-ACP (n-C10:0ACP) + NAD+  (chloroplast)

334. Fatty-acyl-ACP hydrolase (n-C10:0), EC 3.1.2.21
   Decanoyl-ACP (n-C10:0ACP) + H2O => Acyl carrier protein + Decanoate (n-C10:0) + H+  (chloroplast)

335. Enoyl-[acyl-carrier-protein] reductase (NADPH) (n-C10:0), EC 2.3.1.86
   H+ + NADPH + Trans-Dec-2-enoyl-[acyl-carrier protein] => Decanoyl-ACP (n-C10:0ACP) + NADP+  (chloroplast)

336. 3-oxoacyl-[acyl-carrier-protein] synthase (n-C8:0), EC 2.3.1.86
   H+ + Hexanoyl-ACP (n-C6:0ACP) + Malonyl-[acyl-carrier protein] => 3-Oxooctanoyl-[acyl-carrier protein] + Acyl carrier protein + CO2  (chloroplast)

337. 3-oxoacyl-[acyl-carrier-protein] reductase (n-C8:0), EC 1.1.1.100, 2.3.1.-, 2.3.1.85
   3-Oxooctanoyl-[acyl-carrier protein] + H+ + NADPH <=> (R)-3-Hydroxyoctanoyl-[acyl-carrier protein] + NADP+  (chloroplast)

338. 3-hydroxyacyl-[acyl-carrier-protein] dehydratase (n-C8:0), EC 2.3.1.-, 2.3.1.85, 2.3.1.86
   (R)-3-Hydroxyoctanoyl-[acyl-carrier protein] => H2O + Trans-Oct-2-enoyl-[acyl-carrier protein]  (chloroplast)

339. Enoyl-[acyl-carrier-protein] reductase (NADPH) (n-C8:0), EC 2.3.1.86
   H+ + NADPH + Trans-Oct-2-enoyl-[acyl-carrier protein] => NADP+ + Octanoyl-ACP (n-C8:0ACP)  (chloroplast)

340. 3-oxoacyl-[acyl-carrier-protein] synthase (n-C10:0), EC 2.3.1.86
   Malonyl-[acyl-carrier protein] + Octanoyl-ACP (n-C8:0ACP) => 3-Oxodecanoyl-[acyl-carrier protein] + Acyl carrier protein + CO2  (chloroplast)

341. Fatty-acyl-ACP hydrolase (n-C8:0), EC 3.1.2.21
   H2O + Octanoyl-ACP (n-C8:0ACP) => Acyl carrier protein + H+ + Octanoate (n-C8:0)  (chloroplast)

342. Enoyl-[acyl-carrier-protein] reductase (NADH) (n-C8:0), EC 2.3.1.-
   H+ + NADH + Trans-Oct-2-enoyl-[acyl-carrier protein] => NAD+ + Octanoyl-ACP (n-C8:0ACP)  (chloroplast)

343. 3-oxoacyl-[acyl-carrier-protein] synthase (n-C6:0), EC 2.3.1.86
   Butyryl-ACP (n-C4:0ACP) + Malonyl-[acyl-carrier protein] => 3-Oxohexanoyl-[acyl-carrier protein] + Acyl carrier protein + CO2  (chloroplast)

344. 3-oxoacyl-[acyl-carrier-protein] reductase (n-C6:0), EC 1.1.1.100, 2.3.1.-, 2.3.1.85
   3-Oxohexanoyl-[acyl-carrier protein] + H+ + NADPH <=> (R)-3-Hydroxyhexanoyl-[acyl-carrier protein] + NADP+  (chloroplast)

345. 3-hydroxyacyl-[acyl-carrier-protein] dehydratase (n-C6:0), EC 2.3.1.-, 2.3.1.85, 2.3.1.86
   (R)-3-Hydroxyhexanoyl-[acyl-carrier protein] => H2O + Trans-Hex-2-enoyl-[acyl-carrier protein]  (chloroplast)

346. Enoyl-[acyl-carrier-protein] reductase (NADPH) (n-C6:0), EC 2.3.1.86
   H+ + NADPH + Trans-Hex-2-enoyl-[acyl-carrier protein] => Hexanoyl-ACP (n-C6:0ACP) + NADP+  (chloroplast)

347. 3-oxoacyl-[acyl-carrier-protein] synthase (n-C8:0), EC 2.3.1.86
   Hexanoyl-ACP (n-C6:0ACP) + Malonyl-[acyl-carrier protein] => 3-Oxooctanoyl-[acyl-carrier protein] + Acyl carrier protein + CO2  (chloroplast)

348. Enoyl-[acyl-carrier-protein] reductase (NADH) (n-C6:0), EC 2.3.1.-
   H+ + NADH + Trans-Hex-2-enoyl-[acyl-carrier protein] => Hexanoyl-ACP (n-C6:0ACP) + NAD+  (chloroplast)

349. 3-oxoacyl-[acyl-carrier-protein] synthase (n-C6:0), EC 2.3.1.86
   Butyryl-ACP (n-C4:0ACP) + H+ + Malonyl-[acyl-carrier protein] => 3-Oxohexanoyl-[acyl-carrier protein] + Acyl carrier protein + CO2  (chloroplast)

350. Long-chain acyl-CoA synthetase (16:2(9Z,12Z))
   ATP + CoA + (9Z,12Z)-hexadecadienoate => AMP + (9Z,12Z)-hexadecadienyl-CoA + Diphosphate  (cytosol)

351. Long-chain acyl-CoA synthetase (16:3(6Z,9Z,12Z))
   ATP + CoA + (6Z,9Z,12Z)-hexadecatrienoate (C16:3) => AMP + (6Z,9Z,12Z)-hexadecatrienoyl-CoA (C16:3) + Diphosphate  (cytosol)

352. Octadecanoyl-CoA 9-desaturase
   2 Ferrocytochrome b5 + 2 H+ + O2 + Octadecanoyl-coa => 2 Ferricytochrome b5 + 2 H2O + Octadecenoyl-CoA (n-C18:1CoA)  (cytosol)

353. Oleoyl CoA desaturase  n C181CoA   n C182CoA
   H+ + NADPH + O2 + Octadecenoyl-CoA (n-C18:1CoA) => 2 H2O + NADP+ + Octadecynoyl CoA n C182CoA  (cytosol)

354. very long-chain acyl-CoA synthetase (22:0)
   ATP + Docosanoate (C22:0) + CoA => AMP + Docosanoyl-CoA + Diphosphate  (cytosol)

355. Phospholipase A2 (14:0/20:5(5Z,8Z,11Z,14Z,17Z)) (phosphatidylcholine)
   H2O + Phosphatidylcholine(14:0/20:5(5Z,8Z,11Z,14Z,17Z)) => 1-14:0-2-lysophosphatidylcholine + H+ + Timnodonic acid C20:5, n-3  (cytosol)

356. Phospholipase A2 (18:1(9Z)/20:5(5Z,8Z,11Z,14Z,17Z)) (phosphatidylcholine)
   H2O + Phosphatidylcholine(18:1(9Z)/20:5(5Z,8Z,11Z,14Z,17Z)) => 1-18:1(9Z)-2-lysophosphatidylcholine + H+ + Timnodonic acid C20:5, n-3  (cytosol)

357. Phospholipase D (14:0/14:0) (phosphatidylcholine)
   H2O + Phosphatidylcholine(14:0/14:0) => Choline + H+ + 1,2-ditetradecanoyl-sn-glycerol 3-phosphate  (cytosol)

358. Phospholipase D (14:0/22:6(4Z,7Z,10Z,13Z,16Z,19Z)) (phosphatidylcholine)
   H2O + Phosphatidylcholine(14:0/22:6(4Z,7Z,10Z,13Z,16Z,19Z)) => Choline + H+ + 1-tetradecanoyl-2-4,7,10,13,16,19-docosahexaenoyl-sn-glycerol-3-phosphate  (cytosol)

359. Phospholipase D (16:0/14:0) (phosphatidylcholine)
   H2O + Phosphatidylcholine(16:0/14:0) => Choline + H+ + 1-hexadecanoyl-2-tetradecanoyl-sn-glycerol-3-phosphate  (cytosol)

360. Phospholipase D (16:0/16:0) (phosphatidylcholine)
   H2O + Phosphatidylcholine(16:0/16:0) => Choline + H+ + 1,2-dihexadecanoyl-sn-glycerol 3-phosphate  (cytosol)

361. Phospholipase D (16:0/16:1(9Z)) (phosphatidylcholine)
   H2O + Phosphatidylcholine(16:0/16:1(9Z)) => Choline + H+ + 1-hexadecanoyl-2-9-hexadecenoyl-sn-glycerol-3-phosphate  (cytosol)

362. Phospholipase D (16:0/22:6(4Z,7Z,10Z,13Z,16Z,19Z)) (phosphatidylcholine)
   H2O + Phosphatidylcholine(16:0/22:6(4Z,7Z,10Z,13Z,16Z,19Z)) => Choline + H+ + 1-hexadecanoyl-2-4,7,10,13,16,19-docosahexaenoyl-sn-glycerol-3-phosphate  (cytosol)

363. Phospholipase D (16:1(9Z)/16:1(9Z)) (phosphatidylcholine)
   H2O + Phosphatidylcholine(16:1(9Z)/16:1(9Z)) => Choline + H+ + 1,2-dihexadec-9-enoyl-sn-glycerol 3-phosphate  (cytosol)

364. Phospholipase D (16:1(9Z)/22:6(4Z,7Z,10Z,13Z,16Z,19Z)) (phosphatidylcholine)
   H2O + Phosphatidylcholine(16:1(9Z)/22:6(4Z,7Z,10Z,13Z,16Z,19Z)) => Choline + H+ + 1-9-hexadecenoyl-2-4,7,10,13,16,19-docosahexaenoyl-sn-glycerol-3-phosphate  (cytosol)

365. Phospholipase D (18:0/14:0) (phosphatidylcholine)
   H2O + Phosphatidylcholine(18:0/14:0) => Choline + H+ + 1-octadecanoyl-2-tetradecanoyl-sn-glycerol-3-phosphate  (cytosol)

366. Phospholipase D (18:0/16:1(9Z)) (phosphatidylcholine)
   H2O + Phosphatidylcholine(18:0/16:1(9Z)) => Choline + H+ + 1-octadecanoyl-2-9-hexadecenoyl-sn-glycerol-3-phosphate  (cytosol)

367. Phospholipase D (18:0/18:0) (phosphatidylcholine)
   H2O + Phosphatidylcholine(18:0/18:0) => Choline + H+ + 1,2-dioctadecanoyl-sn-glycerol 3-phosphate  (cytosol)

368. Phospholipase D (18:0/20:5(5Z,8Z,11Z,14Z,17Z)) (phosphatidylcholine)
   H2O + Phosphatidylcholine(18:0/20:5(5Z,8Z,11Z,14Z,17Z)) => Choline + H+ + 1-octadecanoyl-2-5,8,11,14,17-eicosapentaenoyl-sn-glycerol-3-phosphate  (cytosol)

369. Phospholipase D (18:1(9Z)/18:0) (phosphatidylcholine)
   H2O + Phosphatidylcholine(18:1(9Z)/18:0) => Choline + H+ + 1-9-octadecenoyl-2-octadecanoyl-sn-glycerol-3-phosphate  (cytosol)

370. Phospholipase D (18:1(9Z)/22:6(4Z,7Z,10Z,13Z,16Z,19Z)) (phosphatidylcholine)
   H2O + Phosphatidylcholine(18:1(9Z)/22:6(4Z,7Z,10Z,13Z,16Z,19Z)) => Choline + H+ + 1-9-octadecenoyl-2-4,7,10,13,16,19-docosahexaenoyl-sn-glycerol-3-phosphate  (cytosol)

371. Phospholipase D (20:5(5Z,8Z,11Z,14Z,17Z)/16:0) (phosphatidylcholine)
   H2O + Phosphatidylcholine(20:5(5Z,8Z,11Z,14Z,17Z)/16:0) => Choline + H+ + 1-5,8,11,14,17-eicosapentaenoyl-2-hexadecanoyl-sn-glycerol-3-phosphate  (cytosol)

372. Phospholipase A2 (20:5(5Z,8Z,11Z,14Z,17Z)/16:0) (PA)
   H2O + 1-5,8,11,14,17-eicosapentaenoyl-2-hexadecanoyl-sn-glycerol-3-phosphate => 1-(5Z,8Z,11Z,14Z,17Z)-Eicosapentaenoyl-sn-glycerol-3-phosphate + H+ + Hexadecanoate (n-C16:0)  (cytosol)

373. Phospholipase D (20:5(5Z,8Z,11Z,14Z,17Z)/18:1(9Z)) (phosphatidylcholine)
   H2O + Phosphatidylcholine(20:5(5Z,8Z,11Z,14Z,17Z)/18:1(9Z)) => Choline + H+ + 1-5,8,11,14,17-eicosapentaenoyl-2-9-octadecenoyl-sn-glycerol-3-phosphate  (cytosol)

374. Phospholipase A2 (20:5(5Z,8Z,11Z,14Z,17Z)/18:1(9Z)) (PA)
   H2O + 1-5,8,11,14,17-eicosapentaenoyl-2-9-octadecenoyl-sn-glycerol-3-phosphate => 1-(5Z,8Z,11Z,14Z,17Z)-Eicosapentaenoyl-sn-glycerol-3-phosphate + H+ + Octadecenoate (n-C18:1)  (cytosol)

375. Phospholipase D (20:5(5Z,8Z,11Z,14Z,17Z)/20:5(5Z,8Z,11Z,14Z,17Z)) (phosphatidylcholine)
   H2O + Phosphatidylcholine(20:5(5Z,8Z,11Z,14Z,17Z)/20:5(5Z,8Z,11Z,14Z,17Z)) => Choline + H+ + 1-5,8,11,14,17-eicosapentaenoyl-2-5,8,11,14,17-eicosapentaenoyl-sn-glycerol-3-phosphate  (cytosol)

376. Phospholipase D (22:6(4Z,7Z,10Z,13Z,16Z,19Z)/14:0) (phosphatidylcholine)
   H2O + Phosphatidylcholine(22:6(4Z,7Z,10Z,13Z,16Z,19Z)/14:0) => Choline + H+ + 1-4,7,10,13,16,19-docosahexaenoyl-2-tetradecanoyl-sn-glycerol-3-phosphate  (cytosol)

377. Phospholipase D (22:6(4Z,7Z,10Z,13Z,16Z,19Z)/16:0) (phosphatidylcholine)
   H2O + Phosphatidylcholine(22:6(4Z,7Z,10Z,13Z,16Z,19Z)/16:0) => Choline + H+ + 1-4,7,10,13,16,19-docosahexaenoyl-2-hexadecanoyl-sn-glycerol-3-phosphate  (cytosol)

378. Phospholipase D (22:6(4Z,7Z,10Z,13Z,16Z,19Z)/16:1(9Z)) (phosphatidylcholine)
   H2O + Phosphatidylcholine(22:6(4Z,7Z,10Z,13Z,16Z,19Z)/16:1(9Z)) => Choline + H+ + 1-4,7,10,13,16,19-docosahexaenoyl-2-9-hexadecenoyl-sn-glycerol-3-phosphate  (cytosol)

379. Phospholipase D (22:6(4Z,7Z,10Z,13Z,16Z,19Z)/18:0) (phosphatidylcholine)
   H2O + Phosphatidylcholine(22:6(4Z,7Z,10Z,13Z,16Z,19Z)/18:0) => Choline + H+ + 1-4,7,10,13,16,19-docosahexaenoyl-2-octadecanoyl-sn-glycerol-3-phosphate  (cytosol)

380. Phospholipase D (14:0/18:2(9Z,12Z)) (phosphatidylcholine)
   H2O + Phosphatidylcholine(14:0/18:2(9Z,12Z)) => Choline + H+ + 1-tetradecanoyl-2-9,12-octadecadienoyl-sn-glycerol-3-phosphate  (cytosol)

381. Phospholipase D (16:0/18:2(9Z,12Z)) (phosphatidylcholine)
   H2O + Phosphatidylcholine(16:0/18:2(9Z,12Z)) => Choline + H+ + 1-hexadecanoyl-2-9,12-octadecadienoyl-sn-glycerol-3-phosphate  (cytosol)

382. Phospholipase D (16:1(9Z)/18:2(9Z,12Z)) (phosphatidylcholine)
   H2O + Phosphatidylcholine(16:1(9Z)/18:2(9Z,12Z)) => Choline + H+ + 1-9-hexadecenoyl-2-9,12-octadecadienoyl-sn-glycerol-3-phosphate  (cytosol)

383. Phospholipase D (18:2(9Z,12Z)/16:0) (phosphatidylcholine)
   H2O + Phosphatidylcholine(18:2(9Z,12Z)/16:0) => Choline + H+ + 1-9,12-octadecadienoyl-2-hexadecanoyl-sn-glycerol-3-phosphate  (cytosol)

384. Phospholipase D (18:2(9Z,12Z)/18:0) (phosphatidylcholine)
   H2O + Phosphatidylcholine(18:2(9Z,12Z)/18:0) => Choline + H+ + 1-9,12-octadecadienoyl-2-octadecanoyl-sn-glycerol-3-phosphate  (cytosol)

385. Phospholipase D (18:2(9Z,12Z)/18:1(9Z)) (phosphatidylcholine)
   H2O + Phosphatidylcholine(18:2(9Z,12Z)/18:1(9Z)) => Choline + H+ + 1-9,12-octadecadienoyl-2-9-octadecenoyl-sn-glycerol-3-phosphate  (cytosol)

386. Phospholipase D (18:1(9Z)/18:2(9Z,12Z)) (phosphatidylcholine)
   H2O + Phosphatidylcholine(18:1(9Z)/18:2(9Z,12Z)) => Choline + H+ + 1-9-octadecenoyl-2-9,12-octadecadienoyl-sn-glycerol-3-phosphate  (cytosol)

387. Phospholipase D (18:2(9Z,12Z)/22:6(4Z,7Z,10Z,13Z,16Z,19Z)) (phosphatidylcholine)
   H2O + Phosphatidylcholine(18:2(9Z,12Z)/22:6(4Z,7Z,10Z,13Z,16Z,19Z)) => Choline + H+ + 1-9,12-octadecadienoyl-2-4,7,10,13,16,19-docosahexaenoyl-sn-glycerol-3-phosphate  (cytosol)

388. Phospholipase D (22:6(4Z,7Z,10Z,13Z,16Z,19Z)/18:2(9Z,12Z)) (phosphatidylcholine)
   H2O + Phosphatidylcholine(22:6(4Z,7Z,10Z,13Z,16Z,19Z)/18:2(9Z,12Z)) => Choline + H+ + 1-4,7,10,13,16,19-docosahexaenoyl-2-9,12-octadecadienoyl-sn-glycerol-3-phosphate  (cytosol)

389. Phospholipase D (16:1(9Z)/18:3(6Z,9Z,12Z)) (phosphatidylcholine)
   H2O + Phosphatidylcholine(16:1(9Z)/18:3(6Z,9Z,12Z)) => Choline + H+ + 1-9-hexadecenoyl-2-6,9,12-octadecatrienoyl-sn-glycerol-3-phosphate  (cytosol)

390. Phospholipase D (18:1(9Z)/18:3(6Z,9Z,12Z)) (phosphatidylcholine)
   H2O + Phosphatidylcholine(18:1(9Z)/18:3(6Z,9Z,12Z)) => Choline + H+ + 1-9-octadecenoyl-2-6,9,12-octadecatrienoyl-sn-glycerol-3-phosphate  (cytosol)

391. Phospholipase D (16:0/18:3(9Z,12Z,15Z)) (phosphatidylcholine)
   H2O + Phosphatidylcholine(16:0/18:3(9Z,12Z,15Z)) => Choline + H+ + 1-hexadecanoyl-2-9,12,15-octadecatrienoyl-sn-glycerol-3-phosphate  (cytosol)

392. Phospholipase D (18:0/18:3(9Z,12Z,15Z)) (phosphatidylcholine)
   H2O + Phosphatidylcholine(18:0/18:3(9Z,12Z,15Z)) => Choline + H+ + 1-octadecanoyl-2-9,12,15-octadecatrienoyl-sn-glycerol-3-phosphate  (cytosol)

393. Phospholipase D (16:1(9Z)/20:4(5Z,8Z,11Z,14Z)) (phosphatidylcholine)
   H2O + Phosphatidylcholine(16:1(9Z)/20:4(5Z,8Z,11Z,14Z)) => Choline + H+ + 1-9-hexadecenoyl-2-5,8,11,14-eicosatetraenoyl-sn-glycerol-3-phosphate  (cytosol)

394. Phospholipase D (18:1(9Z)/20:4(5Z,8Z,11Z,14Z)) (phosphatidylcholine)
   H2O + Phosphatidylcholine(18:1(9Z)/20:4(5Z,8Z,11Z,14Z)) => Choline + H+ + 1-9-octadecenoyl-2-5,8,11,14-eicosatetraenoyl-sn-glycerol-3-phosphate  (cytosol)

395. Phospholipase D (14:0/14:0) (phosphatidylethanolamine)
   H2O + Phosphatidylethanolamine (ditetradecanoyl, n-C14:0) => Ethanolamine + H+ + 1,2-ditetradecanoyl-sn-glycerol 3-phosphate  (cytosol)

396. Phospholipase D (14:0/16:0) (phosphatidylethanolamine)
   H2O + Phosphatidylethanolamine(14:0/16:0) => Ethanolamine + H+ + 1-tetradecanoyl-2-hexadecanoyl-sn-glycerol-3-phosphate  (cytosol)

397. Phospholipase D (14:0/18:0) (phosphatidylethanolamine)
   H2O + Phosphatidylethanolamine(14:0/18:0) => Ethanolamine + H+ + 1-tetradecanoyl-2-octadecanoyl-sn-glycerol-3-phosphate  (cytosol)

398. Phospholipase D (14:0/18:1(9Z)) (phosphatidylethanolamine)
   H2O + Phosphatidylethanolamine(14:0/18:1(9Z)) => Ethanolamine + H+ + 1-tetradecanoyl-2-9-octadecenoyl-sn-glycerol-3-phosphate  (cytosol)

399. Phospholipase D (16:0/16:1(9Z)) (phosphatidylethanolamine)
   H2O + Phosphatidylethanolamine(16:0/16:1(9Z)) => Ethanolamine + H+ + 1-hexadecanoyl-2-9-hexadecenoyl-sn-glycerol-3-phosphate  (cytosol)

400. Phospholipase D (16:0/18:0) (phosphatidylethanolamine)
   H2O + Phosphatidylethanolamine(16:0/18:0) => Ethanolamine + H+ + 1-hexadecanoyl-2-octadecanoyl-sn-glycerol-3-phosphate  (cytosol)

401. Phospholipase D (16:0/22:6(4Z,7Z,10Z,13Z,16Z,19Z)) (phosphatidylethanolamine)
   H2O + Phosphatidylethanolamine(16:0/22:6(4Z,7Z,10Z,13Z,16Z,19Z)) => Ethanolamine + H+ + 1-hexadecanoyl-2-4,7,10,13,16,19-docosahexaenoyl-sn-glycerol-3-phosphate  (cytosol)

402. Phospholipase D (16:1(9Z)/16:0) (phosphatidylethanolamine)
   H2O + Phosphatidylethanolamine(16:1(9Z)/16:0) => Ethanolamine + H+ + 1-9-Hexadecenoyl-2-Hexadecanoyl-sn-glycerol-3-phosphate  (cytosol)

403. Phospholipase D (16:1(9Z)/18:1(9Z)) (phosphatidylethanolamine)
   H2O + Phosphatidylethanolamine(16:1(9Z)/18:1(9Z)) => Ethanolamine + H+ + 1-9-hexadecenoyl-2-9-octadecenoyl-sn-glycerol-3-phosphate  (cytosol)

404. Phospholipase D (18:0/18:0) (phosphatidylethanolamine)
   H2O + Phosphatidylethanolamine (dioctadecanoyl, n-C18:0) => Ethanolamine + H+ + 1,2-dioctadecanoyl-sn-glycerol 3-phosphate  (cytosol)

405. Phospholipase D (18:1(9Z)/14:0) (phosphatidylethanolamine)
   H2O + Phosphatidylethanolamine(18:1(9Z)/14:0) => Ethanolamine + H+ + 1-9-octadecenoyl-2-tetradecanoyl-sn-glycerol-3-phosphate  (cytosol)

406. Phospholipase D (18:1(9Z)/16:0) (phosphatidylethanolamine)
   H2O + Phosphatidylethanolamine(18:1(9Z)/16:0) => Ethanolamine + H+ + 1-(9Z)-octadecenoyl,2-hexadecanoyl-sn-glycerol 3-phosphate  (cytosol)

407. Phospholipase D (18:1(9Z)/16:1(9Z)) (phosphatidylethanolamine)
   H2O + Phosphatidylethanolamine(18:1(9Z)/16:1(9Z)) => Ethanolamine + H+ + 1-(9Z)-octadecenoyl,2-(9Z)-hexadecenoyl-sn-glycerol 3-phosphate  (cytosol)

408. Phospholipase D (18:1(9Z)/18:1(9Z)) (phosphatidylethanolamine)
   H2O + Phosphatidylethanolamine(18:1(9Z)/18:1(9Z)) => Ethanolamine + H+ + 1,2-dioctadec-9-enoyl-sn-glycerol 3-phosphate  (cytosol)

409. Phospholipase D (18:1(9Z)/22:6(4Z,7Z,10Z,13Z,16Z,19Z)) (phosphatidylethanolamine)
   H2O + Phosphatidylethanolamine(18:1(9Z)/22:6(4Z,7Z,10Z,13Z,16Z,19Z)) => Ethanolamine + H+ + 1-9-octadecenoyl-2-4,7,10,13,16,19-docosahexaenoyl-sn-glycerol-3-phosphate  (cytosol)

410. Phospholipase D (20:5(5Z,8Z,11Z,14Z,17Z)/16:0) (phosphatidylethanolamine)
   H2O + Phosphatidylethanolamine(20:5(5Z,8Z,11Z,14Z,17Z)/16:0) => Ethanolamine + H+ + 1-5,8,11,14,17-eicosapentaenoyl-2-hexadecanoyl-sn-glycerol-3-phosphate  (cytosol)

411. Phospholipase D (20:5(5Z,8Z,11Z,14Z,17Z)/18:0) (phosphatidylethanolamine)
   H2O + Phosphatidylethanolamine(20:5(5Z,8Z,11Z,14Z,17Z)/18:0) => Ethanolamine + H+ + 1-5,8,11,14,17-eicosapentaenoyl-2-octadecanoyl-sn-glycerol-3-phosphate  (cytosol)

412. Phospholipase D (20:5(5Z,8Z,11Z,14Z,17Z)/18:1(9Z)) (phosphatidylethanolamine)
   H2O + Phosphatidylethanolamine(20:5(5Z,8Z,11Z,14Z,17Z)/18:1(9Z)) => Ethanolamine + H+ + 1-5,8,11,14,17-eicosapentaenoyl-2-9-octadecenoyl-sn-glycerol-3-phosphate  (cytosol)

413. Phospholipase D (20:5(5Z,8Z,11Z,14Z,17Z)/22:6(4Z,7Z,10Z,13Z,16Z,19Z)) (phosphatidylethanolamine)
   H2O + Phosphatidylethanolamine(20:5(5Z,8Z,11Z,14Z,17Z)/22:6(4Z,7Z,10Z,13Z,16Z,19Z)) => Ethanolamine + H+ + 1-5,8,11,14,17-eicosapentaenoyl-2-4,7,10,13,16,19-docosahexaenoyl-sn-glycerol-3-phosphate  (cytosol)

Subsystem: Fatty acid biosynthesis